Exchange/demand reaction in Enterococcus faecalis 5952
Subsystem of AGORA2 Enterococcus faecalis 5952, a genome-scale metabolic model of Enterococcus faecalis 5952, version 2.01. It holds 180 reactions and 123 genes.

1. Demand for ATP, Cytosolic (DM_atp_c_)
   ATP + H2O -> ADP + H+ + phosphate  (cytosol)
   MetaNetX MNXR892

2. DNA replication (dreplication)
   -> DNA replication  (cytosol)
   Genes: UMY_RS07125 and UMY_RS04030 and UMY_RS11865 and UMY_RS07035 and UMY_RS15865 and UMY_RS05730 and UMY_RS15925 and (UMY_RS14865 or UMY_RS12570) and (UMY_RS19475 or UMY_RS04045 or UMY_RS09670 or UMY_RS07410 or UMY_RS10830) and UMY_RS04010 and UMY_RS16405 and UMY_RS16250 and UMY_RS11870 and UMY_RS08585 and unknown gene and UMY_RS04015 and UMY_RS13650 and UMY_RS15785 and UMY_RS04035 and UMY_RS08710 and UMY_RS16245 and unknown gene and UMY_RS15870

3. Protein biosynthesis (pbiosynthesis)
   -> Protein biosynthesis  (cytosol)
   Genes: UMY_RS06820 and UMY_RS13450 and UMY_RS04720 and UMY_RS05535 and UMY_RS04810 and UMY_RS07885 and UMY_RS04740 and UMY_RS05540 and UMY_RS04060 and UMY_RS04745 and UMY_RS04715 and UMY_RS05505 and UMY_RS17820 and UMY_RS04780 and UMY_RS13000 and UMY_RS05715 and UMY_RS12240 and unknown gene and (UMY_RS04785 or UMY_RS09065 or UMY_RS11260) and UMY_RS04795 and (UMY_RS04455 or UMY_RS03740) and UMY_RS04730 and UMY_RS17485 and UMY_RS04815 and UMY_RS04835 and UMY_RS09180 and UMY_RS04845 and UMY_RS06825 and UMY_RS12725 and UMY_RS04215 and (UMY_RS11390 or UMY_RS16840) and UMY_RS04725 and UMY_RS04735 and UMY_RS04005 and UMY_RS08665 and UMY_RS04855 and UMY_RS04760 and UMY_RS04690 and UMY_RS04805 and UMY_RS08430 and UMY_RS16630 and UMY_RS05585 and UMY_RS07500 and UMY_RS08455 and UMY_RS12720 and UMY_RS15405 and UMY_RS04225 and UMY_RS11890 and UMY_RS14365 and UMY_RS05015 and UMY_RS04750 and (UMY_RS13670 or UMY_RS10990 or UMY_RS11265) and UMY_RS05840 and (UMY_RS05140 or UMY_RS06645) and UMY_RS13010 and UMY_RS04765 and UMY_RS17815 and UMY_RS04775 and UMY_RS06815 and UMY_RS11880 and UMY_RS12795 and UMY_RS05275 and UMY_RS14095 and UMY_RS04990 and UMY_RS04685 and UMY_RS04790 and UMY_RS04040 and UMY_RS14090 and UMY_RS04840 and UMY_RS09185 and UMY_RS04800 and UMY_RS08700 and UMY_RS04050 and UMY_RS04755 and UMY_RS11885 and UMY_RS04770 and (UMY_RS07490 or UMY_RS06885 or UMY_RS09070 or UMY_RS11275)

4. RNA transcription (rtranscription)
   -> RNA transcription  (cytosol)
   Genes: UMY_RS08590 and UMY_RS15790 and UMY_RS04850 and UMY_RS15960 and UMY_RS09210 and UMY_RS14450 and UMY_RS09215 and unknown gene and UMY_RS17490 and UMY_RS04000 and UMY_RS14455 and UMY_RS14815 and unknown gene

Boundary reactions, cytosol, leaves the system: 2-(Hydroxymethyl)phenol; 4-Hydroxy-benzyl alcohol; 5-deoxyribose; 5-Methylthio-D-ribose; glycolaldehyde; Hydroquinone; Sodium; teichuronic acid (GlcA + GalNac, 45 repeating unit).

Boundary reactions, cytosol, both ways: 4,5-dihydroxy-2,3-pentanedione; Produced biomass; Peptidoglycan polymer (n-1 subunits).

Boundary reactions, extracellular space, both ways: 1,5-Diaminopentane; 2-Oxobutanoate; L-dopa; 4-Aminobenzoate; 4-Amino-5-hydroxymethyl-2-methylpyrimidine; 5-Fluorouracil; 5-Methyltetrahydrofolate; 7-Aminoclonazepam; Acetate; Acetaldehyde; N-acetyl-D-glucosamine; (R)-Acetoin; Adenine; Adenosine; Adenosylcobalamin; L-alanine; L-alanyl-L-aspartate; L-alanyl-L-glutamine; L-alanyl-L-glutamate; L-alanylglycine; L-alanyl-L-histidine; L-alanyl-L-leucine; L-alanyl-L-threonine; Allantoin; 7-Amino Nitrozepam; L-arabinose; Arbutin; L-arginine; Arsenobetaine; L-asparagine; L-aspartate; Biotin; calcium(2+); Cob(I)alamin; Cob(II)alamin; Cadmium; cellobiose; L-cysteinylglycine; Chloramphenicol; Choline; Choline sulfate; Citrate; Chloride; Carbon dioxide; Co2+; L-Carnitine; cytosine; crotonobetaine; Cu2+; L-cysteine; Clonazepam; Gemcitabine; 2,2-Difluorodeoxyuridine; Dopamine; 2-deoxy-D-ribose; Ethanolamine; Ethanol; 5-Fluorocytosine; Fe2+; Fe3+; Ferrichrome; Folate; Formate; D-Fructose; D-Galactose; galactitol; D-Glucosamine; gamma-butyrobetaine; D-glucose; D-gluconate; L-glutamine; L-glutamate; Glycine; Glycyl-L-asparagine; Glycyl-L-aspartate; glycine betaine; Glycerol; Gly-Cys; Glycyl-L-glutamine; Glycyl-L-glutamate; Glycylleucine; Glycyl-L-methionine; Glycylphenylalanine; Glycylproline; Glycyl-L-tyrosine; Guanine; proton; Water; Hydrogen sulfide; Hg2+; L-histidine; Hypoxanthine; L-isoleucine; potassium; Kestose (2 fru, 1 glc inulin-type fructo-oligosaccharide); Kestopentaose (4 fru, 1 glc inulin-type fructo-oligosaccharide); Kestotetraose (3 fru, 1 glc inulin-type fructo-oligosaccharide); L-lactate; Lactulose; Lactose; L-leucine; L-lysine; L-malate; Maltose; Maltohexaose; maltotriose; D-Mannose; D-Methionine; L-methionine; L-methionyl-L-alanine; L-methionine-R-sulfoxide; L-Methionine Sulfoxide; magnesium; Mn2+; D-Mannitol; Menaquinone 7; Menaquinone 8; Sodium; Nicotinate; Nitrosochloramphenicol; Ammonium; NMN; Nitrite; Nitrate; Nitrazepam, Benzalin, Neozepam; O2; Ornithine; Lead; L-phenylalanine; Protoheme; hydrogenphosphate; (R)-Pantothenate; Diphosphate; L-proline; Putrescine; Pyridoxamine; Pyridoxal; Pyridoxine; Pyruvate; Ubiquinone-8; R406; R788 (Fostamatinib); D-ribose; Riboflavin; Salicin; D-glucitol; L-serine; sulfate; Spermidine; Succinate.

Boundary reactions, extracellular space, both ways: Sucrose; 5,6,7,8-Tetrahydrofolate; Thiamin; L-threonine; trimethylamine; Trimethylamine N-oxide; Trehalose; L-tryptophan; Tyramine; L-tyrosine; uracil; Urea; L-valine; Xanthine; Zinc.